KBase model GCF_000157895.3: Reactions with no subsystem (part 1 of 2)
Organism: Mycobacterium kansasii ATCC 12478
256 reactions and 294 genes.

1. palmitoyl-lipoteichoic acid synthesis (n=24), linked, glucose substituted, EC 2.4.1.52
   24 UDP-glucose + Palmitoyllipoteichoic acid (n=24), linked, unsubstituted <-> 24 UDP + Palmitoyllipoteichoic acid (n=24), linked, glucose substituted  (cytosol)
   Genes: pimB

2. FACOAL160(ISO), EC 6.2.1.3
   ATP + CoA + fa6 -> PPi + AMP + fa6coa  (cytosol)
   Genes: MKAN_RS06785 and MKAN_RS14950 and fadD5 and MKAN_RS25565 and MKAN_RS05560 and MKAN_RS21900 and MKAN_RS20590 and MKAN_RS13085 and MKAN_RS22845 and MKAN_RS14790 and MKAN_RS24695 and MKAN_RS16865 and MKAN_RS23990 and MKAN_RS27745 and MKAN_RS26240 and MKAN_RS24585 and MKAN_RS06850 and MKAN_RS27590 and MKAN_RS15000 and fadD4 and fadD6 and fadD1 and MKAN_RS10550 and MKAN_RS23900 and MKAN_RS08040 and MKAN_RS08140 and MKAN_RS03565 and MKAN_RS05630 and fadD26 and MKAN_RS03620 and fadD17 and MKAN_RS25675 and fadD12 and MKAN_RS19650 and MKAN_RS15865 and fadD3 and MKAN_RS21010 and MKAN_RS05410 and MKAN_RS09195 and MKAN_RS03615 and MKAN_RS09260 and MKAN_RS08020 and MKAN_RS24715 and MKAN_RS11185 and fadD2 and fadD28 and MKAN_RS01000 and car and fadD11 and fadD8 and MKAN_RS05795 and MKAN_RS20980 and MKAN_RS02745

3. isohexadecanoyl-1-acylglycerol-3-phosphate O-acyltransferase, EC 2.3.1.51
   fa6coa + 1-isohexadecanoyl-sn-glycerol 3-phosphate -> CoA + H+ + 1,2-diisohexadecanoyl-sn-glycerol 3-phosphate  (cytosol)
   Genes: MKAN_RS13600 and MKAN_RS13610 and MKAN_RS05325 and MKAN_RS22350 and MKAN_RS13605 and MKAN_RS02720

4. isohexadecanoyl-phosphatidate cytidylyltransferase, EC 2.7.7.41
   CTP + 1,2-diisohexadecanoyl-sn-glycerol 3-phosphate <-> PPi + H+ + CDP-1,2-diisohexadecanoylglycerol  (cytosol)
   Genes: MKAN_RS23365

5. isohexadecanoyl-CDPdiacylglycerol-serine O-phosphatidyltransferase, EC 2.7.8.8
   L-Serine + CDP-1,2-diisohexadecanoylglycerol -> CMP + 2 H+ + Diisohexadecanoylphosphatidylserine  (cytosol)
   Genes: pssA

6. isohexadecanoyl-phosphatidylserine decarboxylase, EC 4.1.1.65
   2 H+ + Diisohexadecanoylphosphatidylserine <-> CO2 + Diisohexadecanoylphosphatidylethanolamine  (cytosol)
   Genes: MKAN_RS17215

7. isohexadecanoyl-CDPdiacylglycerol:sn-glycerol-3-phosphate 3-phosphatidyltransferase, EC 2.7.8.5
   Glycerol-3-phosphate + CDP-1,2-diisohexadecanoylglycerol <-> CMP + Diisohexadecanoylphosphatidylglycerophosphate  (cytosol)
   Genes: pgsA and pgsA and MKAN_RS00325

8. isohexadecanoyl-glycerol-3-phosphate O-acyltransferase, EC 2.3.1.15
   Glycerol-3-phosphate + fa6coa -> CoA + 1-isohexadecanoyl-sn-glycerol 3-phosphate  (cytosol)
   Genes: MKAN_RS26435 and MKAN_RS05320

9. 14-methyl-pentadecanoyl-ACP:[acyl-carrier-protein] transferase, EC 2.3.1.0
   CoA + 2 H+ + 14-methyl-pentadecanoyl-ACP <-> fa6coa + ACP  (cytosol)
   Genes: MKAN_RS26980 and MKAN_RS04710 and pks2 and MKAN_RS06800 and MKAN_RS02135 and MKAN_RS03220 and MKAN_RS08035 and MKAN_RS26970 and MKAN_RS26975

10. [Acyl-carrier-protein] acetyltransferase
   CoA + Myristoyl-ACP <-> Myristoyl-CoA + ACP  (cytosol)
   Genes: MKAN_RS26980 and MKAN_RS04710 and pks2 and MKAN_RS06800 and MKAN_RS02135 and MKAN_RS03220 and MKAN_RS08035 and MKAN_RS26970 and MKAN_RS26975

11. myristoyl-glycerol-3-phosphate O-acyltransferase, EC 2.3.1.15
   Glycerol-3-phosphate + Myristoyl-CoA -> CoA + 1-tetradecanoyl-sn-glycerol 3-phosphate  (cytosol)
   Genes: MKAN_RS26435 and MKAN_RS05320

12. myristoyl-1-acylglycerol-3-phosphate O-acyltransferase, EC 2.3.1.51
   H+ + Myristoyl-CoA + 1-tetradecanoyl-sn-glycerol 3-phosphate -> CoA + 1,2-ditetradecanoyl-sn-glycerol 3-phosphate  (cytosol)
   Genes: MKAN_RS13600 and MKAN_RS13610 and MKAN_RS05325 and MKAN_RS22350 and MKAN_RS13605 and MKAN_RS02720

13. stearyl-ACP:[acyl-carrier-protein] transferase, EC 2.3.1.3
   CoA + H+ + Octodecanoyl-ACP <-> strcoa + ACP  (cytosol)
   Genes: MKAN_RS26980 and MKAN_RS04710 and pks2 and MKAN_RS06800 and MKAN_RS02135 and MKAN_RS03220 and MKAN_RS08035 and MKAN_RS26970 and MKAN_RS26975

14. stearoyl-1-acylglycerol-3-phosphate O-acyltransferase, EC 2.3.1.51
   H+ + strcoa + 1-octadecanoyl-sn-glycerol 3-phosphate -> CoA + 1,2-dioctadecanoyl-sn-glycerol 3-phosphate  (cytosol)
   Genes: MKAN_RS13600 and MKAN_RS13610 and MKAN_RS05325 and MKAN_RS22350 and MKAN_RS13605 and MKAN_RS02720

15. 13-methyl-tetra-decanoyl-ACP:[acyl-carrier-protein] transferase, EC 2.3.1.0
   CoA + 2 H+ + 13-methyl-tetra-decanoyl-ACP <-> fa3coa + ACP  (cytosol)
   Genes: MKAN_RS26980 and MKAN_RS04710 and pks2 and MKAN_RS02135 and MKAN_RS06800 and MKAN_RS03220 and MKAN_RS08035 and MKAN_RS26970 and MKAN_RS26975

16. isopentadecanoyl-glycerol-3-phosphate O-acyltransferase, EC 2.3.1.15
   Glycerol-3-phosphate + fa3coa -> CoA + 1-isopentadecanoyl-sn-glycerol 3-phosphate  (cytosol)
   Genes: MKAN_RS26435 and MKAN_RS05320

17. isopentadecanoyl-1-acylglycerol-3-phosphate O-acyltransferase, EC 2.3.1.51
   fa3coa + 1-isopentadecanoyl-sn-glycerol 3-phosphate -> CoA + H+ + 1,2-diisopentadecanoyl-sn-glycerol 3-phosphate  (cytosol)
   Genes: MKAN_RS13600 and MKAN_RS13610 and MKAN_RS05325 and MKAN_RS22350 and MKAN_RS13605 and MKAN_RS02720

18. isopentadecanoyl-phosphatidate cytidylyltransferase, EC 2.7.7.41
   CTP + 1,2-diisopentadecanoyl-sn-glycerol 3-phosphate <-> PPi + H+ + CDP-1,2-diisopentadecanoylglycerol  (cytosol)
   Genes: MKAN_RS23365

19. isopentadecanoyl-CDPdiacylglycerol:sn-glycerol-3-phosphate 3-phosphatidyltransferase, EC 2.7.8.5
   Glycerol-3-phosphate + CDP-1,2-diisopentadecanoylglycerol <-> CMP + Diisopentadecanoylphosphatidylglycerophosphate  (cytosol)
   Genes: pgsA and pgsA and MKAN_RS00325

20. isopentadecanoyl-CDPdiacylglycerol-serine O-phosphatidyltransferase, EC 2.7.8.8
   L-Serine + CDP-1,2-diisopentadecanoylglycerol -> CMP + 2 H+ + Diisopentadecanoylphosphatidylserine  (cytosol)
   Genes: pssA

21. isopentadecanoyl-phosphatidylserine decarboxylase, EC 4.1.1.65
   2 H+ + Diisopentadecanoylphosphatidylserine <-> CO2 + Diisopentadecanoylphosphatidylethanolamine  (cytosol)
   Genes: MKAN_RS17215

22. 2-methylbutanoyl-CoA:[acyl-carrier-protein] transferase, EC 2.3.1.0
   2-Methylbutyryl-CoA + ACP <-> CoA + H+ + 2-methylbutyryl-ACP  (cytosol)
   Genes: MKAN_RS26980 and MKAN_RS04710 and pks2 and MKAN_RS06800 and MKAN_RS02135 and MKAN_RS03220 and MKAN_RS08035 and MKAN_RS26970 and MKAN_RS26975

23. 4-methyl-3-oxo-hexanoyl-ACP:malonyl-[acyl-carrier-protein] C-acyltransferase (decarboxylating), EC 2.3.1.0
   Malonyl-acyl-carrierprotein- + 2-methylbutyryl-ACP -> CO2 + ACP + 4-methyl-3-oxo-hexanoyl-ACP  (cytosol)
   Genes: MKAN_RS03970 and kasA and MKAN_RS18995 and fabH and kasB

24. 2-methylpropionyl-CoA:[acyl-carrier-protein] transferase, EC 2.3.1.0
   Isobutyryl-CoA + ACP <-> CoA + H+ + isobutyryl-ACP  (cytosol)
   Genes: MKAN_RS26980 and MKAN_RS04710 and pks2 and MKAN_RS06800 and MKAN_RS02135 and MKAN_RS03220 and MKAN_RS08035 and MKAN_RS26970 and MKAN_RS26975

25. 2-methylpropionyl-ACP:malonyl-[acyl-carrier-protein] C-acyltransferase (decarboxylating), EC 2.3.1.0
   Malonyl-acyl-carrierprotein- + isobutyryl-ACP -> CO2 + ACP + 4-methyl-3-oxo-pentanoyl-ACP  (cytosol)
   Genes: MKAN_RS03970 and kasA and MKAN_RS18995 and fabH and kasB

26. 14-methyl-hexa-decanoyl-ACP:[acyl-carrier-protein] transferase, EC 2.3.1.0
   CoA + 2 H+ + 14-methyl-hexa-decanoyl-ACP <-> fa12coa + ACP  (cytosol)
   Genes: MKAN_RS26980 and MKAN_RS04710 and pks2 and MKAN_RS06800 and MKAN_RS02135 and MKAN_RS03220 and MKAN_RS08035 and MKAN_RS26970 and MKAN_RS26975

27. anteisoheptadecanoyl-1-acylglycerol-3-phosphate O-acyltransferase, EC 2.3.1.51
   fa12coa + 1-anteisoheptadecanoyl-sn-glycerol 3-phosphate -> CoA + H+ + 1,2-dianteisoheptadecanoyl-sn-glycerol 3-phosphate  (cytosol)
   Genes: MKAN_RS13600 and MKAN_RS13610 and MKAN_RS05325 and MKAN_RS22350 and MKAN_RS13605 and MKAN_RS02720

28. anteisoheptadecanoyl-phosphatidate cytidylyltransferase, EC 2.7.7.41
   CTP + 1,2-dianteisoheptadecanoyl-sn-glycerol 3-phosphate <-> PPi + H+ + CDP-1,2-dianteisoheptadecanoylglycerol  (cytosol)
   Genes: MKAN_RS23365

29. anteisoheptadecanoyl-CDPdiacylglycerol-serine O-phosphatidyltransferase, EC 2.7.8.8
   L-Serine + CDP-1,2-dianteisoheptadecanoylglycerol -> CMP + 2 H+ + Dianteisoheptadecanoylphosphatidylserine  (cytosol)
   Genes: pssA

30. anteisoheptadecanoyl-phosphatidylserine decarboxylase, EC 4.1.1.65
   2 H+ + Dianteisoheptadecanoylphosphatidylserine <-> CO2 + Dianteisoheptadecanoylphosphatidylethanolamine  (cytosol)
   Genes: MKAN_RS17215

31. GramPositiveBiomass auto biomass
   41.2914 ATP + 0.00793966 NAD + 0.00793966 NADP + 0.00793966 CoA + 0.00793966 FAD + 0.00793966 Pyridoxal phosphate + 0.00793966 S-Adenosyl-L-methionine + 0.261005 L-Glutamate + 0.00793966 Heme + 0.00793966 Mn2+ + 0.409331 Glycine + 0.00793966 Zn2+ + 0.267561 L-Alanine + 0.0424026 GTP + 0.323695 L-Lysine + 0.148326 L-Aspartate + 0.00793966 GSH + 0.00793966 Sulfate + 0.193398 L-Arginine + 0.0261242 CTP + 0.261005 L-Glutamine + 0.216753 L-Serine + 0.00793966 TPP + 0.00793966 Cu2+ + 0.113498 L-Methionine + 0.0282247 UTP + 0.00793966 Ca2+ + 0.0544956 L-Tryptophan + 0.176189 L-Phenylalanine + 41.257 H+ + 0.11104 L-Tyrosine + 0.056954 L-Cysteine + 0.00793966 Tetrahydrofolate + 0.00793966 Cl- + 0.34746 L-Leucine + 0.00908168 dATP + 0.00793966 Putrescine + 0.0819482 L-Histidine + 0.161028 L-Proline + 0.148326 L-Asparagine + 0.00793966 Co2+ + 0.307716 L-Valine + 0.186842 L-Threonine + 0.00793966 Calomide + 0.00793966 10-Formyltetrahydrofolate + 0.00793966 K+ + 0.00793966 Riboflavin + 0.0177872 dGTP + 0.00793966 Mg + 0.00793966 Spermidine + 0.270429 L-Isoleucine + 0.00793966 5-Methyltetrahydrofolate + 0.0177872 dCTP + 0.00908168 TTP + 0.00793966 Siroheme + 0.00180606 Bactoprenyl diphosphate + 0.00793966 Fe2+ + 0.00793966 fe3 + 0.00180606 tcam + 0.00793966 ACP + 0.00793966 2-Demethylmenaquinone 8 + 0.00793966 Menaquinone 8 + 0.00858713 phosphatidylethanolamine dioctadecanoyl + 0.00858713 Phosphatidylglycerol dioctadecanoyl + 0.00793966 Ubiquinone-8 + 0.00180606 Peptidoglycan polymer (n subunits) + 0.00180606 glycerol teichoic acid (n=45), linked, unsubstituted + 0.00180606 glycerol teichoic acid (n=45), linked, D-ala substituted + 0.00180606 glycerol teichoic acid (n=45), linked, glucose substituted + 0.00858713 Diisoheptadecanoylphosphatidylethanolamine + 0.00858713 Dianteisoheptadecanoylphosphatidylethanolamine + 0.00858713 Diisoheptadecanoylphosphatidylglycerol + 0.00858713 Dianteisoheptadecanoylphosphatidylglycerol + 0.00180606 Stearoyllipoteichoic acid (n=24), linked, unsubstituted + 0.00180606 Isoheptadecanoyllipoteichoic acid (n=24), linked, unsubstituted + 0.00180606 Anteisoheptadecanoyllipoteichoic acid (n=24), linked, unsubstituted + 0.00180606 Stearoyllipoteichoic acid (n=24), linked, glucose substituted + 0.00180606 Isoheptadecanoyllipoteichoic acid (n=24), linked, glucose substituted + 0.00180606 Anteisoheptadecanoyllipoteichoic acid (n=24), linked, glucose substituted + 0.00180606 Stearoyllipoteichoic acid (n=24), linked, N-acetyl-D-glucosamine + 0.00180606 Isoheptadecanoyllipoteichoic acid (n=24), linked, N-acetyl-D-glucosamine + 0.00180606 Anteisoheptadecanoyllipoteichoic acid (n=24), linked, N-acetyl-D-glucosamine + 0.00180606 Stearoyllipoteichoic acid (n=24), linked, D-alanine substituted + 0.00180606 Isoheptadecanoyllipoteichoic acid (n=24), linked, D-alanine substituted + 0.00180606 Anteisoheptadecanoyllipoteichoic acid (n=24), linked, D-alanine substituted + 0.00858713 Stearoylcardiolipin (B. subtilis) + 0.00858713 Isoheptadecanoylcardiolipin (B. subtilis) + 0.00858713 Anteisoheptadecanoylcardiolipin (B. subtilis) + Protein biosynthesis + DNA replication + RNA transcription -> 45.354 H2O + 41.257 ADP + 41.2491 Phosphate + 0.184884 PPi + 0.00793966 Dimethylbenzimidazole + 0.00793966 Cobinamide + Biomass + 0.00793966 apo-ACP + 0.00722423 Peptidoglycan polymer (n-1 subunits)  (cytosol)

32. Peptidoglycan subunit synthesis
   Undecaprenyl-diphospho-N-acetylmuramoyl--N-acetylglucosamine-L-ala-D-glu-meso-2-6-diaminopimeloyl-D-ala-D-ala + Peptidoglycan polymer (n-1 subunits) <-> Bactoprenyl diphosphate + Peptidoglycan polymer (n subunits)  (cytosol)
   Genes: ponA2 and MKAN_RS14445

33. Teichoic acid (unsubstituted) export, EC 3.6.3.40
   Prenol-45n teichoic acid + Peptidoglycan polymer (n-1 subunits) -> H+ + Undecaprenylphosphate + glycerol teichoic acid (n=45), linked, unsubstituted  (cytosol)

34. Teichoic acid (D-alanine substituted) export, EC 3.6.3.40
   Prenol-45n teichoic acid-alanine substituted + Peptidoglycan polymer (n-1 subunits) -> H+ + Undecaprenylphosphate + glycerol teichoic acid (n=45), linked, D-ala substituted  (cytosol)

35. Teichoic acid (glucose substituted) export, EC 3.6.3.40
   Prenol-45n teichoic acid-glucose substituted + Peptidoglycan polymer (n-1 subunits) -> H+ + Undecaprenylphosphate + glycerol teichoic acid (n=45), linked, glucose substituted  (cytosol)

36. anteisoheptadecanoyl-CDPdiacylglycerol:sn-glycerol-3-phosphate 3-phosphatidyltransferase, EC 2.7.8.5
   Glycerol-3-phosphate + CDP-1,2-dianteisoheptadecanoylglycerol <-> CMP + Dianteisoheptadecanoylphosphatidylglycerophosphate  (cytosol)
   Genes: pgsA and pgsA and MKAN_RS00325

37. anteisoheptadecanoyl-Phosphatidylglycerophosphate phosphohydrolase, EC 3.1.3.27
   H2O + Dianteisoheptadecanoylphosphatidylglycerophosphate -> Phosphate + H+ + Dianteisoheptadecanoylphosphatidylglycerol  (cytosol)

38. anteisoheptadecanoyl-cardiolipin synthase
   2 Dianteisoheptadecanoylphosphatidylglycerol -> Glycerol + Anteisoheptadecanoylcardiolipin (B. subtilis)  (cytosol)

39. anteisoheptadecanoyl-Diacylglycerol kinase, EC 2.7.1.107
   ADP + 1,2-dianteisoheptadecanoyl-sn-glycerol 3-phosphate -> ATP + 1,2-Dianteisoheptadecanoyl-sn-glycerol  (cytosol)

40. anteisoheptadecanoyl-UDP-glucosyltransferase (monoglucosyl)
   UDP-glucose + 1,2-Dianteisoheptadecanoyl-sn-glycerol -> UDP + Monoglucosyl-1,2 dianteisoheptadecanoylglycerol  (cytosol)

41. anteisoheptadecanoyl-UDP-glucosyltransferase (diglucosyl)
   UDP-glucose + Monoglucosyl-1,2 dianteisoheptadecanoylglycerol -> UDP + Diglucosyl-1,2 dianteisoheptadecanoylglycerol  (cytosol)

42. anteisoheptadecanoyl-lipoteichoic acid synthesis (n=24), linked, unsubstituted, EC 2.7.8.12
   24 CDPglycerol + Diglucosyl-1,2 dianteisoheptadecanoylglycerol -> 24 CMP + 24 H+ + Anteisoheptadecanoyllipoteichoic acid (n=24), linked, unsubstituted  (cytosol)

43. anteisoheptadecanoyl-lipoteichoic acid synthesis (n=24), linked, N-acetylglucosamine substituted, EC 2.7.8.-
   24 UDP-N-acetylglucosamine + Anteisoheptadecanoyllipoteichoic acid (n=24), linked, unsubstituted <-> 24 UDP + Anteisoheptadecanoyllipoteichoic acid (n=24), linked, N-acetyl-D-glucosamine  (cytosol)
   Genes: rfe

44. anteisoheptadecanoyl-lipoteichoic acid synthesis (n=24), linked, glucose substituted, EC 2.4.1.52
   24 UDP-glucose + Anteisoheptadecanoyllipoteichoic acid (n=24), linked, unsubstituted <-> 24 UDP + Anteisoheptadecanoyllipoteichoic acid (n=24), linked, glucose substituted  (cytosol)
   Genes: pimB

45. anteisoheptadecanoyl-lipoteichoic acid synthesis (n=24), unlinked, D-alanine substituted
   24 ATP + 24 D-Alanine + Anteisoheptadecanoyllipoteichoic acid (n=24), linked, unsubstituted -> 24 PPi + 24 AMP + 48 H+ + Anteisoheptadecanoyllipoteichoic acid (n=24), linked, D-alanine substituted  (cytosol)

46. anteisoheptadecanoyl-glycerol-3-phosphate O-acyltransferase, EC 2.3.1.15
   Glycerol-3-phosphate + fa12coa -> CoA + 1-anteisoheptadecanoyl-sn-glycerol 3-phosphate  (cytosol)
   Genes: MKAN_RS26435 and MKAN_RS05320

47. 12-methyl-tetra-decanoyl-ACP:[acyl-carrier-protein] transferase, EC 2.3.1.0
   CoA + 2 H+ + 12-methyl-tetra-decanoyl-ACP <-> fa4coa + ACP  (cytosol)
   Genes: MKAN_RS26980 and MKAN_RS04710 and pks2 and MKAN_RS02135 and MKAN_RS06800 and MKAN_RS03220 and MKAN_RS08035 and MKAN_RS26970 and MKAN_RS26975

48. anteisopentadecanoyl-glycerol-3-phosphate O-acyltransferase, EC 2.3.1.15
   Glycerol-3-phosphate + fa4coa -> CoA + 1-anteisopentadecanoyl-sn-glycerol 3-phosphate  (cytosol)
   Genes: MKAN_RS26435 and MKAN_RS05320

49. anteisopentadecanoyl-1-acylglycerol-3-phosphate O-acyltransferase, EC 2.3.1.51
   fa4coa + 1-anteisopentadecanoyl-sn-glycerol 3-phosphate -> CoA + H+ + 1,2-dianteisopentadecanoyl-sn-glycerol 3-phosphate  (cytosol)
   Genes: MKAN_RS13600 and MKAN_RS13610 and MKAN_RS05325 and MKAN_RS22350 and MKAN_RS13605 and MKAN_RS02720

50. anteisopentadecanoyl-phosphatidate cytidylyltransferase, EC 2.7.7.41
   CTP + 1,2-dianteisopentadecanoyl-sn-glycerol 3-phosphate <-> PPi + H+ + CDP-1,2-dianteisopentadecanoylglycerol  (cytosol)
   Genes: MKAN_RS23365

51. anteisopentadecanoyl-CDPdiacylglycerol-serine O-phosphatidyltransferase, EC 2.7.8.8
   L-Serine + CDP-1,2-dianteisopentadecanoylglycerol -> CMP + 2 H+ + Dianteisopentadecanoylphosphatidylserine  (cytosol)
   Genes: pssA

52. anteisopentadecanoyl-phosphatidylserine decarboxylase, EC 4.1.1.65
   2 H+ + Dianteisopentadecanoylphosphatidylserine <-> CO2 + Dianteisopentadecanoylphosphatidylethanolamine  (cytosol)
   Genes: MKAN_RS17215

53. anteisopentadecanoyl-CDPdiacylglycerol:sn-glycerol-3-phosphate 3-phosphatidyltransferase, EC 2.7.8.5
   Glycerol-3-phosphate + CDP-1,2-dianteisopentadecanoylglycerol <-> CMP + Dianteisopentadecanoylphosphatidylglycerophosphate  (cytosol)
   Genes: pgsA and pgsA and MKAN_RS00325

54. 12-methyl-tridecanoyl-ACP:[acyl-carrier-protein] transferase, EC 2.3.1.0
   CoA + 2 H+ + 12-methyl-tridecanoyl-ACP <-> fa1coa + ACP  (cytosol)
   Genes: MKAN_RS26980 and MKAN_RS04710 and pks2 and MKAN_RS02135 and MKAN_RS06800 and MKAN_RS03220 and MKAN_RS08035 and MKAN_RS26970 and MKAN_RS26975

55. isotetradecanoyl-1-acylglycerol-3-phosphate O-acyltransferase, EC 2.3.1.51
   fa1coa + 1-isotetradecanoyl-sn-glycerol 3-phosphate -> CoA + H+ + 1,2-diisotetradecanoyl-sn-glycerol 3-phosphate  (cytosol)
   Genes: MKAN_RS13600 and MKAN_RS13610 and MKAN_RS05325 and MKAN_RS22350 and MKAN_RS13605 and MKAN_RS02720

56. isotetradecanoyl-phosphatidate cytidylyltransferase, EC 2.7.7.41
   CTP + 1,2-diisotetradecanoyl-sn-glycerol 3-phosphate <-> PPi + H+ + CDP-1,2-diisotetradecanoylglycerol  (cytosol)
   Genes: MKAN_RS23365

57. isotetradecanoyl-CDPdiacylglycerol-serine O-phosphatidyltransferase, EC 2.7.8.8
   L-Serine + CDP-1,2-diisotetradecanoylglycerol -> CMP + 2 H+ + Diisotetradecanoylphosphatidylserine  (cytosol)
   Genes: pssA

58. isotetradecanoyl-phosphatidylserine decarboxylase, EC 4.1.1.65
   2 H+ + Diisotetradecanoylphosphatidylserine <-> CO2 + Diisotetradecanoylphosphatidylethanolamine  (cytosol)
   Genes: MKAN_RS17215

59. isotetradecanoyl-CDPdiacylglycerol:sn-glycerol-3-phosphate 3-phosphatidyltransferase, EC 2.7.8.5
   Glycerol-3-phosphate + CDP-1,2-diisotetradecanoylglycerol <-> CMP + Diisotetradecanoylphosphatidylglycerophosphate  (cytosol)
   Genes: pgsA and pgsA and MKAN_RS00325

60. isotetradecanoyl-glycerol-3-phosphate O-acyltransferase, EC 2.3.1.15
   Glycerol-3-phosphate + fa1coa -> CoA + 1-isotetradecanoyl-sn-glycerol 3-phosphate  (cytosol)
   Genes: MKAN_RS26435 and MKAN_RS05320

61. 15-methyl-hexa-decanoyl-ACP:[acyl-carrier-protein] transferase, EC 2.3.1.0
   CoA + 2 H+ + 15-methyl-hexa-decanoyl-ACP <-> fa11coa + ACP  (cytosol)
   Genes: MKAN_RS26980 and MKAN_RS04710 and pks2 and MKAN_RS06800 and MKAN_RS02135 and MKAN_RS03220 and MKAN_RS08035 and MKAN_RS26970 and MKAN_RS26975

62. isoheptadecanoyl-glycerol-3-phosphate O-acyltransferase, EC 2.3.1.15
   Glycerol-3-phosphate + fa11coa -> CoA + 1-isoheptadecanoyl-sn-glycerol 3-phosphate  (cytosol)
   Genes: MKAN_RS26435 and MKAN_RS05320

63. isoheptadecanoyl-1-acylglycerol-3-phosphate O-acyltransferase, EC 2.3.1.51
   fa11coa + 1-isoheptadecanoyl-sn-glycerol 3-phosphate -> CoA + H+ + 1,2-diisoheptadecanoyl-sn-glycerol 3-phosphate  (cytosol)
   Genes: MKAN_RS13600 and MKAN_RS13610 and MKAN_RS05325 and MKAN_RS22350 and MKAN_RS13605 and MKAN_RS02720

64. isoheptadecanoyl-phosphatidate cytidylyltransferase, EC 2.7.7.41
   CTP + 1,2-diisoheptadecanoyl-sn-glycerol 3-phosphate <-> PPi + H+ + CDP-1,2-diisoheptadecanoylglycerol  (cytosol)
   Genes: MKAN_RS23365

65. isoheptadecanoyl-CDPdiacylglycerol-serine O-phosphatidyltransferase, EC 2.7.8.8
   L-Serine + CDP-1,2-diisoheptadecanoylglycerol -> CMP + 2 H+ + Diisoheptadecanoylphosphatidylserine  (cytosol)
   Genes: pssA

66. isoheptadecanoyl-phosphatidylserine decarboxylase, EC 4.1.1.65
   2 H+ + Diisoheptadecanoylphosphatidylserine <-> CO2 + Diisoheptadecanoylphosphatidylethanolamine  (cytosol)
   Genes: MKAN_RS17215

67. isoheptadecanoyl-CDPdiacylglycerol:sn-glycerol-3-phosphate 3-phosphatidyltransferase, EC 2.7.8.5
   Glycerol-3-phosphate + CDP-1,2-diisoheptadecanoylglycerol <-> CMP + Diisoheptadecanoylphosphatidylglycerophosphate  (cytosol)
   Genes: pgsA and pgsA and MKAN_RS00325

68. isoheptadecanoyl-Phosphatidylglycerophosphate phosphohydrolase, EC 3.1.3.27
   H2O + Diisoheptadecanoylphosphatidylglycerophosphate -> Phosphate + H+ + Diisoheptadecanoylphosphatidylglycerol  (cytosol)

69. isoheptadecanoyl-cardiolipin synthase
   2 Diisoheptadecanoylphosphatidylglycerol -> Glycerol + Isoheptadecanoylcardiolipin (B. subtilis)  (cytosol)

70. isoheptadecanoyl-Diacylglycerol kinase, EC 2.7.1.107
   ADP + 1,2-diisoheptadecanoyl-sn-glycerol 3-phosphate -> ATP + 1,2-Diisoheptadecanoyl-sn-glycerol  (cytosol)

71. isoheptadecanoyl-UDP-glucosyltransferase (monoglucosyl)
   UDP-glucose + 1,2-Diisoheptadecanoyl-sn-glycerol -> UDP + Monoglucosyl-1,2 diisoheptadecanoylglycerol  (cytosol)

72. isoheptadecanoyl-UDP-glucosyltransferase (diglucosyl)
   UDP-glucose + Monoglucosyl-1,2 diisoheptadecanoylglycerol -> UDP + Diglucosyl-1,2 diisoheptadecanoylglycerol  (cytosol)

73. isoheptadecanoyl-lipoteichoic acid synthesis (n=24), linked, unsubstituted, EC 2.7.8.12
   24 CDPglycerol + Diglucosyl-1,2 diisoheptadecanoylglycerol -> 24 CMP + 24 H+ + Isoheptadecanoyllipoteichoic acid (n=24), linked, unsubstituted  (cytosol)

74. isoheptadecanoyl-lipoteichoic acid synthesis (n=24), linked, N-acetylglucosamine substituted, EC 2.7.8.-
   24 UDP-N-acetylglucosamine + Isoheptadecanoyllipoteichoic acid (n=24), linked, unsubstituted <-> 24 UDP + Isoheptadecanoyllipoteichoic acid (n=24), linked, N-acetyl-D-glucosamine  (cytosol)
   Genes: rfe

75. isoheptadecanoyl-lipoteichoic acid synthesis (n=24), linked, glucose substituted, EC 2.4.1.52
   24 UDP-glucose + Isoheptadecanoyllipoteichoic acid (n=24), linked, unsubstituted <-> 24 UDP + Isoheptadecanoyllipoteichoic acid (n=24), linked, glucose substituted  (cytosol)
   Genes: pimB

76. isoheptadecanoyl-lipoteichoic acid synthesis (n=24), unlinked, D-alanine substituted
   24 ATP + 24 D-Alanine + Isoheptadecanoyllipoteichoic acid (n=24), linked, unsubstituted -> 24 PPi + 24 AMP + 48 H+ + Isoheptadecanoyllipoteichoic acid (n=24), linked, D-alanine substituted  (cytosol)

77. 3-methylbutanoyl-CoA:[acyl-carrier-protein] transferase, EC 2.3.1.0
   Isovaleryl-CoA + ACP <-> CoA + H+ + isovaleryl-ACP  (cytosol)
   Genes: MKAN_RS26980 and MKAN_RS04710 and pks2 and MKAN_RS06800 and MKAN_RS02135 and MKAN_RS03220 and MKAN_RS08035 and MKAN_RS26970 and MKAN_RS26975

78. 3-methylbutanoyl-ACP:malonyl-[acyl-carrier-protein] C-acyltransferase (decarboxylating), EC 2.3.1.0
   Malonyl-acyl-carrierprotein- + isovaleryl-ACP -> CO2 + ACP + 5-methyl-3-oxo-hexanoyl-ACP  (cytosol)
   Genes: MKAN_RS03970 and kasA and MKAN_RS18995 and fabH and kasB

79. 5-methyl-3-oxo-hexanoyl-ACP:NADP+ oxidoreductase, EC 1.1.1.0
   NADPH + H+ + 5-methyl-3-oxo-hexanoyl-ACP <-> NADP + 5-methyl-3-hydroxy-hexanoyl-ACP  (cytosol)
   Genes: MKAN_RS00790 and MKAN_RS09560 and MKAN_RS25670 and MKAN_RS09400 and MKAN_RS10740 and MKAN_RS15990 and fabG and MKAN_RS15015 and MKAN_RS27910 and MKAN_RS23920 and MKAN_RS18670 and fabG1 and MKAN_RS21640 and MKAN_RS18065

80. 5-methyl-3-hydroxy-hexanoyl-ACP hydro-lyase, EC 4.2.1.0
   5-methyl-3-hydroxy-hexanoyl-ACP -> H2O + 5-methyl-trans-hex-2-enoyl-ACP  (cytosol)

81. 5-methyl-trans-hex-2-enoyl-ACP:NADP+ oxidoreductase (A-specific), EC 1.3.1.0
   NADPH + H+ + 5-methyl-trans-hex-2-enoyl-ACP -> NADP + 5-methyl-hexanoyl-ACP  (cytosol)
   Genes: MKAN_RS14945 and MKAN_RS23330

82. 5-methyl-hexanoyl-ACP:malonyl-[acyl-carrier-protein] C-acyltransferase (decarboxylating), EC 2.3.1.0
   Malonyl-acyl-carrierprotein- + 5-methyl-hexanoyl-ACP -> CO2 + ACP + 7-methyl-3-oxo-octanoyl-ACP  (cytosol)
   Genes: MKAN_RS03970 and kasA and MKAN_RS18995 and fabH and kasB

83. 7-methyl-3-oxo-octanoyl-ACP:NADP+ oxidoreductase, EC 1.1.1.0
   NADPH + H+ + 7-methyl-3-oxo-octanoyl-ACP <-> NADP + 7-methyl-3-hydroxy-octanoyl-ACP  (cytosol)
   Genes: MKAN_RS00790 and MKAN_RS09560 and MKAN_RS25670 and MKAN_RS09400 and MKAN_RS10740 and MKAN_RS15990 and fabG and MKAN_RS15015 and MKAN_RS27910 and MKAN_RS23920 and MKAN_RS18670 and fabG1 and MKAN_RS21640 and MKAN_RS18065

84. 7-methyl-3-hydroxy-octanoyl-ACP hydro-lyase, EC 4.2.1.0
   7-methyl-3-hydroxy-octanoyl-ACP -> H2O + 7-methyl-trans-oct-2-enoyl-ACP  (cytosol)

85. 7-methyl-trans-oct-2-enoyl-ACP:NAD+ oxidoreductase (A-specific), EC 1.3.1.0
   NADH + H+ + 7-methyl-trans-oct-2-enoyl-ACP -> NAD + 7-methyl-octanoyl-ACP  (cytosol)
   Genes: inhA

86. 7-methyl-octanoyl-ACP:malonyl-[acyl-carrier-protein] C-acyltransferase (decarboxylating), EC 2.3.1.0
   Malonyl-acyl-carrierprotein- + 7-methyl-octanoyl-ACP -> CO2 + ACP + 9-methyl-3-oxo-decanoyl-ACP  (cytosol)
   Genes: MKAN_RS03970 and kasA and MKAN_RS18995 and fabH and kasB

87. 9-methyl-3-oxo-decanoyl-ACP:NADP+ oxidoreductase, EC 1.1.1.0
   NADPH + H+ + 9-methyl-3-oxo-decanoyl-ACP <-> NADP + 9-methyl-3-hydroxy-decanoyl-ACP  (cytosol)
   Genes: MKAN_RS00790 and MKAN_RS09560 and MKAN_RS25670 and MKAN_RS09400 and MKAN_RS10740 and MKAN_RS15990 and fabG and MKAN_RS15015 and MKAN_RS27910 and MKAN_RS23920 and MKAN_RS18670 and fabG1 and MKAN_RS21640 and MKAN_RS18065

88. 9-methyl-3-hydroxy-decanoyl-ACP hydro-lyase, EC 4.2.1.0
   9-methyl-3-hydroxy-decanoyl-ACP -> H2O + 9-methyl-trans-dec-2-enoyl-ACP  (cytosol)

89. 9-methyl-trans-dec-2-enoyl-ACP:NAD+ oxidoreductase (A-specific), EC 1.3.1.0
   NADH + H+ + 9-methyl-trans-dec-2-enoyl-ACP -> NAD + 9-methyl-decanoyl-ACP  (cytosol)
   Genes: inhA

90. 9-methyl-decanoyl-ACP:malonyl-[acyl-carrier-protein] C-acyltransferase (decarboxylating), EC 2.3.1.0
   Malonyl-acyl-carrierprotein- + 9-methyl-decanoyl-ACP -> CO2 + ACP + 11-methyl-3-oxo-dodecanoyl-ACP  (cytosol)
   Genes: MKAN_RS03970 and kasA and MKAN_RS18995 and fabH and kasB

91. 11-methyl-3-oxo-dodecanoyl-ACP:NADP+ oxidoreductase, EC 1.1.1.0
   NADPH + H+ + 11-methyl-3-oxo-dodecanoyl-ACP <-> NADP + 11-methyl-3-hydroxy-dodecanoyl-ACP  (cytosol)
   Genes: MKAN_RS00790 and MKAN_RS09560 and MKAN_RS25670 and MKAN_RS09400 and MKAN_RS10740 and MKAN_RS15990 and fabG and MKAN_RS15015 and MKAN_RS27910 and MKAN_RS23920 and MKAN_RS18670 and fabG1 and MKAN_RS21640 and MKAN_RS18065

92. 11-methyl-3-hydroxy-dodecanoyl-ACP hydro-lyase, EC 4.2.1.0
   11-methyl-3-hydroxy-dodecanoyl-ACP -> H2O + 11-methyl-trans-dodec-2-enoyl-ACP  (cytosol)

93. 11-methyl-trans-dodec-2-enoyl-ACP:NAD+ oxidoreductase (A-specific), EC 1.3.1.0
   NADH + H+ + 11-methyl-trans-dodec-2-enoyl-ACP -> NAD + 11-methyl-dodecanoyl-ACP  (cytosol)
   Genes: inhA

94. 11-methyl-dodecanoyl-ACP:malonyl-[acyl-carrier-protein] C-acyltransferase (decarboxylating), EC 2.3.1.0
   Malonyl-acyl-carrierprotein- + 11-methyl-dodecanoyl-ACP -> CO2 + ACP + 13-methyl-3-oxo-tetra-decanoyl-ACP  (cytosol)
   Genes: MKAN_RS03970 and kasA and MKAN_RS18995 and fabH and kasB

95. 13-methyl-3-oxo-tetra-decanoyl-ACP:NADP+ oxidoreductase, EC 1.1.1.0
   NADPH + H+ + 13-methyl-3-oxo-tetra-decanoyl-ACP <-> NADP + 13-methyl-3-hydroxy-tetra-decanoyl-ACP  (cytosol)
   Genes: MKAN_RS00790 and MKAN_RS09560 and MKAN_RS25670 and MKAN_RS09400 and MKAN_RS10740 and MKAN_RS15990 and fabG and MKAN_RS15015 and MKAN_RS27910 and MKAN_RS23920 and MKAN_RS18670 and fabG1 and MKAN_RS21640 and MKAN_RS18065

96. 13-methyl-3-hydroxy-tetra-decanoyl-ACP hydro-lyase, EC 4.2.1.0
   13-methyl-3-hydroxy-tetra-decanoyl-ACP -> H2O + 13-methyl-trans-tetra-dec-2-enoyl-ACP  (cytosol)

97. 13-methyl-trans-tetra-dec-2-enoyl-ACP:NAD+ oxidoreductase (A-specific), EC 1.3.1.0
   NADH + H+ + 13-methyl-trans-tetra-dec-2-enoyl-ACP -> NAD + 13-methyl-tetra-decanoyl-ACP  (cytosol)
   Genes: inhA

98. 13-methyl-tetra-decanoyl-ACP:malonyl-[acyl-carrier-protein] C-acyltransferase (decarboxylating), EC 2.3.1.0
   Malonyl-acyl-carrierprotein- + 13-methyl-tetra-decanoyl-ACP -> CO2 + ACP + 15-methyl-3-oxo-hexa-decanoyl-ACP  (cytosol)
   Genes: MKAN_RS03970 and kasA and MKAN_RS18995 and fabH and kasB

99. 15-methyl-3-oxo-hexa-decanoyl-ACP:NADP+ oxidoreductase, EC 1.1.1.0
   NADPH + H+ + 15-methyl-3-oxo-hexa-decanoyl-ACP <-> NADP + 15-methyl-3-hydroxy-hexa-decanoyl-ACP  (cytosol)
   Genes: MKAN_RS00790 and MKAN_RS09560 and MKAN_RS25670 and MKAN_RS09400 and MKAN_RS10740 and MKAN_RS15990 and fabG and MKAN_RS15015 and MKAN_RS27910 and MKAN_RS23920 and MKAN_RS18670 and fabG1 and MKAN_RS21640 and MKAN_RS18065

100. 15-methyl-3-hydroxy-hexa-decanoyl-ACP hydro-lyase, EC 4.2.1.0
   15-methyl-3-hydroxy-hexa-decanoyl-ACP -> H2O + 15-methyl-trans-hexa-dec-2-enoyl-ACP  (cytosol)

101. 15-methyl-trans-hexa-dec-2-enoyl-ACP:NADP+ oxidoreductase (A-specific), EC 1.3.1.0
   NADPH + H+ + 15-methyl-trans-hexa-dec-2-enoyl-ACP -> NADP + 15-methyl-hexa-decanoyl-ACP  (cytosol)
   Genes: MKAN_RS14945 and MKAN_RS23330

102. 15-methyl-trans-hexa-dec-2-enoyl-ACP:NAD+ oxidoreductase (A-specific), EC 1.3.1.0
   NADH + H+ + 15-methyl-trans-hexa-dec-2-enoyl-ACP -> NAD + 15-methyl-hexa-decanoyl-ACP  (cytosol)
   Genes: inhA

103. 13-methyl-trans-tetra-dec-2-enoyl-ACP:NADP+ oxidoreductase (A-specific), EC 1.3.1.0
   NADPH + H+ + 13-methyl-trans-tetra-dec-2-enoyl-ACP -> NADP + 13-methyl-tetra-decanoyl-ACP  (cytosol)
   Genes: MKAN_RS14945 and MKAN_RS23330

104. 11-methyl-trans-dodec-2-enoyl-ACP:NADP+ oxidoreductase (A-specific), EC 1.3.1.0
   NADPH + H+ + 11-methyl-trans-dodec-2-enoyl-ACP -> NADP + 11-methyl-dodecanoyl-ACP  (cytosol)
   Genes: MKAN_RS14945 and MKAN_RS23330

105. 9-methyl-trans-dec-2-enoyl-ACP:NADP+ oxidoreductase (A-specific), EC 1.3.1.0
   NADPH + H+ + 9-methyl-trans-dec-2-enoyl-ACP -> NADP + 9-methyl-decanoyl-ACP  (cytosol)
   Genes: MKAN_RS14945 and MKAN_RS23330

106. 7-methyl-trans-oct-2-enoyl-ACP:NADP+ oxidoreductase (A-specific), EC 1.3.1.0
   NADPH + H+ + 7-methyl-trans-oct-2-enoyl-ACP -> NADP + 7-methyl-octanoyl-ACP  (cytosol)
   Genes: MKAN_RS14945 and MKAN_RS23330

107. 5-methyl-trans-hex-2-enoyl-ACP:NAD+ oxidoreductase (A-specific), EC 1.3.1.0
   NADH + H+ + 5-methyl-trans-hex-2-enoyl-ACP -> NAD + 5-methyl-hexanoyl-ACP  (cytosol)
   Genes: inhA

108. 4-methyl-3-oxo-pentanoyl-ACP:NADP+ oxidoreductase, EC 1.1.1.0
   NADPH + H+ + 4-methyl-3-oxo-pentanoyl-ACP <-> NADP + 4-methyl-3-hydroxy-pentanoyl-ACP  (cytosol)
   Genes: MKAN_RS00790 and MKAN_RS09560 and MKAN_RS25670 and MKAN_RS09400 and MKAN_RS10740 and MKAN_RS15990 and fabG and MKAN_RS15015 and MKAN_RS27910 and MKAN_RS23920 and MKAN_RS18670 and fabG1 and MKAN_RS21640 and MKAN_RS18065

109. 4-methyl-3-oxo-hexanoyl-ACP:NADP+ oxidoreductase, EC 1.1.1.0
   NADPH + H+ + 4-methyl-3-oxo-hexanoyl-ACP <-> NADP + 4-methyl-3-hydroxy-hexanoyl-ACP  (cytosol)
   Genes: MKAN_RS00790 and MKAN_RS09560 and MKAN_RS25670 and MKAN_RS09400 and MKAN_RS10740 and MKAN_RS15990 and fabG and MKAN_RS15015 and MKAN_RS27910 and MKAN_RS23920 and MKAN_RS18670 and MKAN_RS21640 and MKAN_RS18065 and fabG1

110. 4-methyl-3-hydroxy-hexanoyl-ACP hydro-lyase, EC 4.2.1.0
   4-methyl-3-hydroxy-hexanoyl-ACP -> H2O + 4-methyl-trans-hex-2-enoyl-ACP  (cytosol)

111. 4-methyl-trans-hex-2-enoyl-ACP:NADP+ oxidoreductase (A-specific), EC 1.3.1.0
   NADPH + H+ + 4-methyl-trans-hex-2-enoyl-ACP -> NADP + 4-methyl-hexanoyl-ACP  (cytosol)
   Genes: MKAN_RS14945 and MKAN_RS23330

112. 4-methyl-hexanoyl-ACP:malonyl-[acyl-carrier-protein] C-acyltransferase (decarboxylating), EC 2.3.1.0
   Malonyl-acyl-carrierprotein- + 4-methyl-hexanoyl-ACP -> CO2 + ACP + 6-methyl-3-oxo-octanoyl-ACP  (cytosol)
   Genes: MKAN_RS03970 and kasA and MKAN_RS18995 and fabH and kasB

113. 6-methyl-3-oxo-octanoyl-ACP:NADP+ oxidoreductase, EC 1.1.1.0
   NADPH + H+ + 6-methyl-3-oxo-octanoyl-ACP <-> NADP + 6-methyl-3-hydroxy-octanoyl-ACP  (cytosol)
   Genes: MKAN_RS00790 and MKAN_RS09560 and MKAN_RS25670 and MKAN_RS09400 and MKAN_RS10740 and MKAN_RS15990 and fabG and MKAN_RS15015 and MKAN_RS27910 and MKAN_RS21640 and MKAN_RS23920 and fabG1 and MKAN_RS18670 and MKAN_RS18065

114. 6-methyl-3-hydroxy-octanoyl-ACP hydro-lyase, EC 4.2.1.0
   6-methyl-3-hydroxy-octanoyl-ACP -> H2O + 6-methyl-trans-oct-2-enoyl-ACP  (cytosol)

115. 6-methyl-trans-oct-2-enoyl-ACP:NAD+ oxidoreductase (A-specific), EC 1.3.1.0
   NADH + H+ + 6-methyl-trans-oct-2-enoyl-ACP -> NAD + 6-methyl-octanoyl-ACP  (cytosol)
   Genes: inhA

116. 6-methyl-octanoyl-ACP:malonyl-[acyl-carrier-protein] C-acyltransferase (decarboxylating), EC 2.3.1.0
   Malonyl-acyl-carrierprotein- + 6-methyl-octanoyl-ACP -> CO2 + ACP + 8-methyl-3-oxo-decanoyl-ACP  (cytosol)
   Genes: MKAN_RS03970 and kasA and MKAN_RS18995 and fabH and kasB

117. 8-methyl-3-oxo-decanoyl-ACP:NADP+ oxidoreductase, EC 1.1.1.0
   NADPH + H+ + 8-methyl-3-oxo-decanoyl-ACP <-> NADP + 8-methyl-3-hydroxy-decanoyl-ACP  (cytosol)
   Genes: MKAN_RS00790 and MKAN_RS09560 and MKAN_RS25670 and MKAN_RS09400 and MKAN_RS10740 and MKAN_RS15990 and fabG and MKAN_RS15015 and MKAN_RS27910 and MKAN_RS21640 and MKAN_RS23920 and fabG1 and MKAN_RS18670 and MKAN_RS18065

118. 8-methyl-3-hydroxy-decanoyl-ACP hydro-lyase, EC 4.2.1.0
   8-methyl-3-hydroxy-decanoyl-ACP -> H2O + 8-methyl-trans-dec-2-enoyl-ACP  (cytosol)

119. 8-methyl-trans-dec-2-enoyl-ACP:NAD+ oxidoreductase (A-specific), EC 1.3.1.0
   NADH + H+ + 8-methyl-trans-dec-2-enoyl-ACP -> NAD + 8-methyl-decanoyl-ACP  (cytosol)
   Genes: inhA

120. 8-methyl-decanoyl-ACP:malonyl-[acyl-carrier-protein] C-acyltransferase (decarboxylating), EC 2.3.1.0
   Malonyl-acyl-carrierprotein- + 8-methyl-decanoyl-ACP -> CO2 + ACP + 10-methyl-3-oxo-dodecanoyl-ACP  (cytosol)
   Genes: MKAN_RS03970 and kasA and MKAN_RS18995 and fabH and kasB